bg11-EX_photon_e:478.046-control_6h_30Context_Model (extrevaro/e-merlin): Tyrosine, Tryptophan, and Phenylalanine Metabolism
Organism: an organism or community that the file does not name
19 reactions and 21 genes.
The model file names no subsystems; reactions are grouped by the subsystem or pathway that their identifiers have in BiGG, VMH, KEGG or MetaCyc, so a group may be only a fragment of its pathway.

- H2O + Indole 3 acetamide C10H10N2O => Ammonium + Indole 3 acetate C10H8NO2 in the cytosol. Amidase (EC 3.5.1.4), encoded by SGL_RS15160.
- H2O + 2 Phenylacetamide C8H9NO => Ammonium + Phenylacetic acid in the cytosol. Amidase (EC 3.5.1.11, 3.5.1.4), encoded by SGL_RS15160.
- H2O + D-Erythrose 4-phosphate + Phosphoenolpyruvate => Phosphate + 2-Dehydro-3-deoxy-D-arabino-heptonate 7-phosphate in the cytosol. 3-deoxy-D-arabino-heptulosonate 7-phosphate synthetase (EC 2.5.1.54), encoded by SGL_RS03435.
- 2-Dehydro-3-deoxy-D-arabino-heptonate 7-phosphate => Phosphate + 3-Dehydroquinate in the cytosol. 3-dehydroquinate synthase (EC 4.2.3.4), encoded by SGL_RS09600.
- 3-Dehydroquinate => H2O + 3-Dehydroshikimate in the cytosol. 3-dehydroquinate dehydratase, irreversible (EC 4.2.1.10), encoded by SGL_RS06095.
- H+ + NADPH + 3-Dehydroshikimate => NADP+ + Shikimate in the cytosol. Shikimate dehydrogenase (EC 1.1.1.25, 1.1.1.282), encoded by SGL_RS17415.
- ATP C10H12N5O13P3 + Shikimate => ADP C10H12N5O10P2 + H+ + Shikimate 5-phosphate in the cytosol. Shikimate kinase (EC 2.7.1.71), encoded by SGL_RS03075.
- Phosphoenolpyruvate + Shikimate 5-phosphate => Phosphate + 5-O-(1-Carboxyvinyl)-3-phosphoshikimate in the cytosol. 3-phosphoshikimate 1-carboxyvinyltransferase (EC 2.5.1.19), encoded by SGL_RS11755.
- 5-O-(1-Carboxyvinyl)-3-phosphoshikimate => Phosphate + Chorismate in the cytosol. Chorismate synthase (EC 4.2.3.5), encoded by SGL_RS06190.
- Chorismate => Prephenate in the cytosol. Chorismate mutase (EC 5.4.99.5), encoded by SGL_RS15675.
- NAD+ + Prephenate => NADH + 3-(4-Hydroxyphenyl)pyruvate + CO2 in the cytosol. Prephenate dehydrogenase (EC 1.3.1.12), encoded by SGL_RS09070.
- 2-Oxoglutarate + L-Tyrosine <=> 3-(4-Hydroxyphenyl)pyruvate + L-Glutamate in the cytosol. Tyrosine transaminase (EC 2.6.1.1, 2.6.1.5, 2.6.1.57), encoded by SGL_RS08515 or SGL_RS13785 or SGL_RS16530.
- 2-Oxoglutarate + L-Phenylalanine <=> L-Glutamate + Phenylpyruvate in the cytosol. Phenylalanine transaminase (EC 2.6.1.1, 2.6.1.5, 2.6.1.57), encoded by SGL_RS08515 or SGL_RS13785 or SGL_RS16530.
- H+ + Prephenate => H2O + CO2 + Phenylpyruvate in the cytosol. Prephenate dehydratase (EC 4.2.1.51, 4.2.1.91), encoded by SGL_RS03135.
- L-Glutamine + Chorismate => H+ + L-Glutamate + Pyruvate + Anthranilate in the cytosol. Anthranilate synthase (EC 4.1.3.27), encoded by SGL_RS02440 and SGL_RS13880.
- 5-Phospho-alpha-D-ribose 1-diphosphate + Anthranilate => Diphosphate + N-(5-Phospho-D-ribosyl)anthranilate in the cytosol. Anthranilate phosphoribosyltransferase (EC 2.4.2.18), encoded by SGL_RS07485.
- N-(5-Phospho-D-ribosyl)anthranilate => 1-(2-Carboxyphenylamino)-1-deoxy-D-ribulose 5-phosphate in the cytosol. Phosphoribosylanthranilate isomerase (irreversible) (EC 5.3.1.24), encoded by SGL_RS12060.
- H+ + 1-(2-Carboxyphenylamino)-1-deoxy-D-ribulose 5-phosphate => H2O + CO2 + C'-(3-Indolyl)-glycerol 3-phosphate in the cytosol. Indole-3-glycerol-phosphate synthase (EC 4.1.1.48), encoded by SGL_RS16890.
- C'-(3-Indolyl)-glycerol 3-phosphate + L-Serine => H2O + Glyceraldehyde 3-phosphate + L-Tryptophan in the cytosol. Tryptophan synthase (indoleglycerol phosphate) (EC 4.2.1.20), encoded by SGL_RS03395 and SGL_RS16740.

Genes: SGL_RS15675, SGL_RS06190, SGL_RS15160, SGL_RS07485, SGL_RS02440, SGL_RS13880, SGL_RS03435, SGL_RS16890, SGL_RS09600, SGL_RS06095, SGL_RS17415, SGL_RS03075, SGL_RS03395, SGL_RS16740, SGL_RS09070, SGL_RS03135, SGL_RS12060, SGL_RS11755, SGL_RS08515, SGL_RS13785, SGL_RS16530